Reactions with no subsystem in Prevotella denticola (strain F0289) (part 3 of 4)
Subsystem of Path2Models BMID000000141398, a genome-scale metabolic model of Prevotella denticola (strain F0289). It holds 518 reactions and 269 genes.

265. MNXR64034_i, EC 2.3.1.41
   a cis-delta11-C30:1-[acp] + a malonyl-[acp] <-> a cis-delta13-3-oxo-C32:1-[acp] + CO(2) + holo-[acyl-carrier protein]  (intracellular)
   Genes: MetaCyc_GHQS_1624_MONOMER or MetaCyc_GHQS_2054_MONOMER

266. MNXR64047_i, EC 2.3.1.41
   a cis-delta13-C32:1-[acp] + a malonyl-[acp] <-> a cis-delta15-3-oxo-C34:1-[acp] + CO(2) + holo-[acyl-carrier protein]  (intracellular)
   Genes: MetaCyc_GHQS_1624_MONOMER or MetaCyc_GHQS_2054_MONOMER

267. MNXR64038_i, EC 2.3.1.41
   a cis-docos-3-enoyl-[acp] + a malonyl-[acp] <-> a cis-delta5-3-oxo-C24:1-[acp] + CO(2) + holo-[acyl-carrier protein]  (intracellular)
   Genes: MetaCyc_GHQS_1624_MONOMER or MetaCyc_GHQS_2054_MONOMER

268. MNXR61508_i, EC 2.3.1.41
   CO(2) + a 3-oxoacyl-[acp] + holo-[acyl-carrier protein] <-> a malonyl-[acp] + acyl-[acyl-carrier protein]  (intracellular)
   Genes: MetaCyc_GHQS_2062_MONOMER or MetaCyc_GHQS_2064_MONOMER or MetaCyc_GHQS_1624_MONOMER or MetaCyc_GHQS_2054_MONOMER

269. MNXR47463_i, EC 2.3.1.41
   CO(2) + an acetoacetyl-[acp] + holo-[acyl-carrier protein] <-> acetyl-[acyl-carrier protein] + a malonyl-[acp]  (intracellular)
   Genes: MetaCyc_GHQS_2062_MONOMER or MetaCyc_GHQS_2064_MONOMER

270. RXN-13835
   acyl-[acyl-carrier protein] + a reduced flavodoxin + dioxygen <-> a 7-hydroxy-long-chain acyl-[acp]: + an oxidized flavodoxin + H2O  (intracellular)

271. RXN-13836
   a 7-hydroxy-long-chain acyl-[acp]: + a reduced flavodoxin + dioxygen <-> a 7,8-dihydroxy-long-chain acyl-[acp]: + an oxidized flavodoxin + H2O  (intracellular)

272. MNXR24366_i
   H2O + dGTP(3-) + an oxidized flavodoxin <-> a reduced flavodoxin + GTP  (intracellular)

273. MNXR49917_i, EC 1.97.1.4
   S-adenosyl-L-methionine + a reduced flavodoxin + a [formate C acetyltransferase]-glycine <-> a [formate C acetyltransferase]-glycin -2-yl radical + a flavodoxin semiquinone + 5'-deoxyadenosine + L-methionine zwitterion  (intracellular)
   Genes: MetaCyc_GHQS_1859_MONOMER or MetaCyc_GHQS_1957_MONOMER

274. MNXR21575_i, EC 2.1.1.192
   2 S-adenosyl-L-methionine + adenine2503 in 23S rRNA <-> 2-methyladenine2503 in 23S rRNA + S-adenosyl-L-homocysteine + 5'-deoxyadenosine + L-methionine zwitterion  (intracellular)
   Genes: MetaCyc_GHQS_1510_MONOMER

275. MNXR23778_i, EC 2.1.1.163
   H(+) + menaquinol-13 + S-adenosyl-L-homocysteine <-> S-adenosyl-L-methionine + demethylmenaquinol-13  (intracellular)

276. MNXR63736_i, EC 2.5.1.74
   H(+) + 1,4-dihydroxy-2-naphthoate + ditrans,polycis-tridecaprenyl diphosphate <-> H(+) + diphosphate(3-) + CO(2) + demethylmenaquinol-13  (intracellular)

277. MNXR63708_i, EC 2.5.1.74
   H(+) + all-trans-Heptaprenyl diphosphate + 1,4-dihydroxy-2-naphthoate <-> diphosphate(3-) + CO(2) + demethylmenaquinol-7  (intracellular)

278. MNXR62488_i, EC 2.1.1.163
   H(+) + menaquinol-7 + S-adenosyl-L-homocysteine <-> S-adenosyl-L-methionine + demethylmenaquinol-7  (intracellular)

279. MNXR23774_i, EC 2.1.1.163
   H(+) + menaquinol-11 + S-adenosyl-L-homocysteine <-> S-adenosyl-L-methionine + demethylmenaquinol-11  (intracellular)

280. MNXR63733_i, EC 2.5.1.74
   H(+) + diphosphate(3-) + CO(2) + demethylmenaquinol-11 <-> H(+) + all-trans-undecaprenyl diphosphate(3-) + 1,4-dihydroxy-2-naphthoate  (intracellular)

281. MNXR55224_i, EC 2.5.1.74
   H(+) + 1,4-dihydroxy-2-naphthoate + all-trans-Octaprenyl diphosphate <-> diphosphate(3-) + CO(2) + 2-demethylmenaquinol-8  (intracellular)

282. MNXR710_i, EC 2.1.1.163
   H(+) + S-adenosyl-L-homocysteine + menaquinol-8 <-> S-adenosyl-L-methionine + 2-demethylmenaquinol-8  (intracellular)
   Genes: MetaCyc_GHQS_103_MONOMER

283. MNXR57541_i, EC 2.1.1.221
   H(+) + S-adenosyl-L-homocysteine + N1-methylguanine9 in tRNA <-> guanine9 in tRNA + S-adenosyl-L-methionine  (intracellular)
   Genes: MetaCyc_GHQS_1133_MONOMER

284. MNXR57540_i, EC 2.1.1.228
   H(+) + S-adenosyl-L-homocysteine + N1-methylguanine37 in tRNA <-> guanine37 in tRNA + S-adenosyl-L-methionine  (intracellular)
   Genes: MetaCyc_GHQS_1133_MONOMER

285. MNXR23775_i, EC 2.1.1.163
   H(+) + menaquinol-12 + S-adenosyl-L-homocysteine <-> S-adenosyl-L-methionine + demethylmenaquinol-12  (intracellular)

286. MNXR21572_i, EC 2.1.1.170
   N7-methylguanine527 in 16S rRNA + S-adenosyl-L-homocysteine <-> guanine527 in 16S rRNA + S-adenosyl-L-methionine  (intracellular)
   Genes: MetaCyc_GHQS_2376_MONOMER

287. MNXR62389_i, EC 2.1.1.197
   S-adenosyl-L-homocysteine + malonyl-CoA methyl ester <-> S-adenosyl-L-methionine + malonyl-CoA  (intracellular)

288. MNXR63875_i, EC 6.4.1.2
   a biotinylated [BCCP dimer] + malonyl-CoA <-> a carboxylated-biotinylated [BCCP dimer] + acetyl-CoA(4-)  (intracellular)

289. MNXR61851_i, EC 2.3.1.9
   CoA + acetoacetyl-CoA <-> 2 acetyl-CoA(4-)  (intracellular)

290. MNXR37180_i, EC 2.3.1.79
   CoA + 1-O-acetylmaltose <-> acetyl-CoA(4-) + beta-maltose  (intracellular)
   Genes: MetaCyc_GHQS_1487_MONOMER

291. MNXR39733_i
   beta-D-glucose + alpha-maltoheptaose <-> alpha-maltohexaose + beta-maltose  (intracellular)
   Genes: MetaCyc_GHQS_726_MONOMER

292. MNXR39730_i, EC 2.4.1.25
   beta-D-glucose + alpha-maltotetraose <-> alpha-maltotriose + beta-maltose  (intracellular)
   Genes: MetaCyc_GHQS_726_MONOMER

293. MNXR62566_i, EC 2.4.1.25
   linear maltodextrin + alpha-D-glucose <-> linear maltodextrin + beta-maltose  (intracellular)
   Genes: MetaCyc_GHQS_726_MONOMER

294. 1,4-alpha-D-Glucan:orthophosphate alpha-D-glucosyltransferase, EC 2.4.1.1
   linear maltodextrin + phosphate <-> linear maltodextrin + alpha-D-glucose 1-phosphate(2-)  (intracellular)
   Genes: MetaCyc_GHQS_1327_MONOMER or MetaCyc_GHQS_463_MONOMER

295. D-Glucose-1-phosphate phosphohydrolase, EC 3.1.3.10
   H2O + alpha-D-glucose 1-phosphate(2-) <-> D-glucopyranose + phosphate  (intracellular)
   Genes: MetaCyc_GHQS_2452_MONOMER

296. MNXR62592_i, EC 2.4.1.25
   alpha-maltotriose + glucan <-> D-glucopyranose + glucan  (intracellular)
   Genes: MetaCyc_GHQS_726_MONOMER

297. MNXR61973_i, EC 2.4.1.1
   limit dextrin + alpha-D-glucose 1-phosphate(2-) <-> glycogen + phosphate  (intracellular)
   Genes: MetaCyc_GHQS_1327_MONOMER or MetaCyc_GHQS_463_MONOMER

298. MNXR37145_i, EC 2.4.1.1
   alpha-maltotetraose + alpha-D-glucose 1-phosphate(2-) <-> glycogen + phosphate  (intracellular)
   Genes: MetaCyc_GHQS_1327_MONOMER or MetaCyc_GHQS_463_MONOMER

299. MNXR61970_i, EC 2.4.1.18
   alpha-D-glucose <-> glycogen  (intracellular)
   Genes: MetaCyc_GHQS_1314_MONOMER

300. MNXR22897_i, EC 2.4.1.18
   glycogen <-> a glucosylated glycogenin  (intracellular)

301. MNXR37629_i, EC 2.4.1.1
   a long-linear glucan + phosphate <-> a long-linear glucan + alpha-D-glucose 1-phosphate(2-)  (intracellular)
   Genes: MetaCyc_GHQS_1327_MONOMER or MetaCyc_GHQS_463_MONOMER

302. MNXR22483_i, EC 2.4.1.25
   a long-linear glucan + alpha-D-glucose <-> a short glucan  (intracellular)
   Genes: MetaCyc_GHQS_726_MONOMER

303. MNXR22479_i, EC 3.2.1.41
   a large-branched glucan + H2O <-> a long-linear glucan  (intracellular)
   Genes: MetaCyc_GHQS_724_MONOMER

304. MNXR37560_i, EC 2.4.1.1
   a linear malto-oligosaccharide + phosphate <-> a linear malto-oligosaccharide + alpha-D-glucose 1-phosphate(2-)  (intracellular)
   Genes: MetaCyc_GHQS_1327_MONOMER or MetaCyc_GHQS_463_MONOMER

305. MNXR37839_i, EC 2.4.1.1
   alpha-D-glucose 1-phosphate(2-) <-> a debranched limit dextrin + phosphate  (intracellular)
   Genes: MetaCyc_GHQS_1327_MONOMER or MetaCyc_GHQS_463_MONOMER

306. MNXR63884_i, EC 3.2.1.33
   H2O + limit dextrin <-> alpha-maltotetraose + a debranched limit dextrin  (intracellular)
   Genes: MetaCyc_GHQS_1477_MONOMER

307. MNXR19762_i, EC 3.2.1.33
   beta-D-glucose + a debranched limit dextrin <-> a limit dextrin with short branches + H2O  (intracellular)

308. MNXR63669_i, EC 2.4.1.25
   limit dextrin <-> a limit dextrin with short branches  (intracellular)
   Genes: MetaCyc_GHQS_726_MONOMER

309. MNXR39737_i, EC 2.4.1.1
   alpha-maltotriose + alpha-D-glucose 1-phosphate(2-) <-> alpha-maltotetraose + phosphate  (intracellular)
   Genes: MetaCyc_GHQS_1327_MONOMER or MetaCyc_GHQS_463_MONOMER

310. MNXR63885_i, EC 2.4.1.1
   phosphate + alpha-D-glucose <-> alpha-D-glucose 1-phosphate(2-) + alpha-D-glucose  (intracellular)
   Genes: MetaCyc_GHQS_1327_MONOMER or MetaCyc_GHQS_463_MONOMER

311. MNXR13851_i, EC 3.2.1.28
   beta-D-glucose + alpha-D-glucose <-> alpha,alpha-trehalose + H2O  (intracellular)
   Genes: MetaCyc_GHQS_991_MONOMER

312. MNXR39720_i, EC 3.2.1.20
   H2O + alpha-maltotriose <-> beta-maltose + alpha-D-glucose  (intracellular)
   Genes: MetaCyc_GHQS_723_MONOMER

313. MNXR61972_i, EC 2.4.1.21
   ADP + alpha-D-glucose <-> ADP-D-glucose + alpha-D-glucose  (intracellular)
   Genes: MetaCyc_GHQS_464_MONOMER

314. MNXR63373_i, EC 2.4.1.18
   alpha-D-glucose <-> starch  (intracellular)
   Genes: MetaCyc_GHQS_1314_MONOMER

315. MNXR37313_i
   beta-D-glucose 1-phosphate(2-) <-> alpha-D-glucose 1-phosphate(2-)  (intracellular)

316. MNXR59098_i, EC 3.2.1.135, 3.2.1.41, 3.2.1.54
   H2O + pullulans <-> alpha-maltotriose  (intracellular)
   Genes: MetaCyc_GHQS_724_MONOMER

317. MNXR61995_i, EC 2.3.1.16
   CoA + 3-oxo-fatty acyl-CoA(4-) <-> acetyl-CoA(4-) + a 2,3,4-saturated fatty acyl CoA  (intracellular)

318. MNXR61857_i, EC 1.3.8.-
   an oxidized electron-transfer flavoprotein + a 2,3,4-saturated fatty acyl CoA <-> a reduced electron-transfer flavoprotein + a trans-2-enoyl-CoA  (intracellular)
   Genes: MetaCyc_GHQS_1772_MONOMER

319. MNXR20413_i, EC 1.3.8.-
   an oxidized electron-transfer flavoprotein + glutaryl-CoA(5-) <-> a reduced electron-transfer flavoprotein + trans-glutaconyl-CoA  (intracellular)

320. MNXR24757_i, EC 1.5.8.3
   H2O + an oxidized electron-transfer flavoprotein + sarcosine <-> a reduced electron-transfer flavoprotein + glycine + formaldehyde  (intracellular)

321. MNXR36760_i, EC 1.3.8.5
   an oxidized electron-transfer flavoprotein + 2-methylbutanoyl-CoA <-> a reduced electron-transfer flavoprotein + 2-methylbut-2-enoyl-CoA  (intracellular)

322. MNXR63112_i, EC 1.3.8.7
   an oxidized electron-transfer flavoprotein + decanoyl-CoA <-> a reduced electron-transfer flavoprotein + trans-dec-2-enoyl-CoA  (intracellular)
   Genes: MetaCyc_GHQS_1772_MONOMER

323. MNXR62459_i, EC 1.3.8.7
   an oxidized electron-transfer flavoprotein + a medium-chain 2,3,4-saturated fatty acyl CoA <-> a reduced electron-transfer flavoprotein + a medium-chain trans-2,3-dehydroacyl-CoA  (intracellular)
   Genes: MetaCyc_GHQS_1772_MONOMER

324. R09093
   (6R)-5,10-methylenetetrahydrofolate + H2O <-> formaldehyde + (6S)-5,6,7,8-tetrahydrofolate  (intracellular)

325. MNXR62026_i, EC 2.1.2.9
   (6S)-5,6,7,8-tetrahydrofolate + N-formylmethionyl-tRNA(fMet) <-> 10-formyltetrahydrofolate(2-) + L-methionyl-tRNA(fMet)  (intracellular)
   Genes: MetaCyc_GHQS_1488_MONOMER

326. MNXR22261_i, EC 1.4.3.19
   H(+) + 2-iminoacetate + hydrogen peroxide <-> glycine + dioxygen  (intracellular)

327. MNXR61914_i, EC 1.9.3.1
   2 H2O + 4 ferricytochrome c <-> 4 a reduced c-type cytochrome + dioxygen  (intracellular)

328. MNXR61471_i, EC 1.7.2.2
   7 H(+) + nitrite + 6 a reduced c-type cytochrome <-> NH4(+) + 2 H2O + 6 ferricytochrome c  (intracellular)
   Genes: MetaCyc_GHQS_1263_MONOMER or MetaCyc_GHQS_1264_MONOMER

329. MNXR24220_i, EC 1.7.2.2
   7 H(+) + nitrite + 6 a reduced cytochrome c552 <-> 6 an oxidized cytochrome c552 + NH4(+) + 2 H2O  (intracellular)
   Genes: MetaCyc_GHQS_1263_MONOMER or MetaCyc_GHQS_1264_MONOMER

330. MNXR22215_i
   2 Fe(2+) + 2 dioxygen <-> 2 Fe(3+) + 2 superoxide  (intracellular)

331. MNXR62621_i
   H(+) + Fe(2+) + hydrogen peroxide <-> Fe(3+) + H2O + hydroxyl  (intracellular)

332. MNXR62372_i
   H(+) + 8-oxo-dGTP <-> dGTP(3-) + hydroxyl  (intracellular)

333. MNXR62371_i
   H(+) + 8-oxo-GTP <-> GTP + hydroxyl  (intracellular)

334. rubredoxin:superoxide oxidoreductase, EC 1.15.1.2
   2 H(+) + superoxide + a reduced rubredoxin <-> hydrogen peroxide + an oxidized rubredoxin  (intracellular)
   Genes: MetaCyc_GHQS_756_MONOMER

335. MNXR20333_i, EC 4.2.1.17, 4.2.1.74
   H2O + a trans-2-enoyl-CoA <-> a (3S)-3-hydroxyacyl-CoA  (intracellular)
   Genes: MetaCyc_GHQS_2014_MONOMER

336. MNXR20609_i, EC 5.1.2.3
   a (3R)-3-hydroxyacyl-CoA <-> a (3S)-3-hydroxyacyl-CoA  (intracellular)

337. MNXR61444_i, EC 1.1.1.211, 1.1.1.35
   H(+) + NADH(2-) + 3-oxo-fatty acyl-CoA(4-) <-> a (3S)-3-hydroxyacyl-CoA + NAD(+)  (intracellular)
   Genes: MetaCyc_GHQS_173_MONOMER

338. MNXR23934_i, EC 1.3.1.9
   H(+) + NADH(2-) + a trans-octadec-2-enoyl-[acp] <-> a stearoyl-[acp] + NAD(+)  (intracellular)

339. fluoroacetaldehyde:NAD+ oxidoreductase, EC 1.2.1.69
   H2O + fluoroacetaldehyde + NAD(+) <-> 2 H(+) + NADH(2-) + fluoroacetate  (intracellular)

340. MNXR22349_i
   NADH(2-) + H2O <-> (6R)-6beta-hydroxy-1,4,5,6-tetrahydronicotinamide adenine dinucleotide  (intracellular)

341. MNXR22348_i
   NADH(2-) + H2O <-> (6S)-6beta-hydroxy-1,4,5,6-tetrahydronicotinamide adenine dinucleotide  (intracellular)

342. ATP:NADH 2'-phosphotransferase, EC 2.7.1.86
   H(+) + NADPH + ADP <-> NADH(2-) + ATP  (intracellular)
   Genes: MetaCyc_GHQS_712_MONOMER

343. MNXR9877_i, EC 3.6.1.18, 3.6.1.22, 3.6.1.9
   2 H(+) + AMP + NMNH <-> NADH(2-) + H2O  (intracellular)
   Genes: MetaCyc_GHQS_1216_MONOMER

344. MNXR22911_i, EC 4.2.1.119
   H2O + a trans-2-enoyl-CoA <-> a (3R)-3-hydroxyacyl-CoA  (intracellular)
   Genes: MetaCyc_GHQS_2014_MONOMER

345. MNXR22956_i, EC 4.2.1.17
   a cis-2-enoyl-CoA + H2O <-> a (3R)-3-hydroxyacyl-CoA  (intracellular)
   Genes: MetaCyc_GHQS_2014_MONOMER

346. MNXR20332_i, EC 5.3.3.8
   a cis-3-enoyl-CoA <-> a trans-2-enoyl-CoA  (intracellular)

347. MNXR61858_i, EC 6.2.1.3
   diphosphate(3-) + AMP + a 2,3,4-saturated fatty acyl CoA <-> CoA + ATP + a 2,3,4-saturated fatty acid  (intracellular)

348. MNXR63794_i, EC 2.3.1.41
   H(+) + an octanoyl-[acp] + malonyl-CoA <-> CoA + CO(2) + a 3-oxo-decanoyl-[acp]  (intracellular)
   Genes: MetaCyc_GHQS_2062_MONOMER or MetaCyc_GHQS_2064_MONOMER or MetaCyc_GHQS_1624_MONOMER or MetaCyc_GHQS_2054_MONOMER

349. MNXR63714_i, EC 2.5.1.74
   H(+) + all-trans-Hexaprenyl diphosphate + 1,4-dihydroxy-2-naphthoate <-> diphosphate(3-) + CO(2) + demethylmenaquinol-6  (intracellular)

350. MNXR63945_i, EC 3.1.7.2
   H(+) + diphosphate(3-) + GTP <-> H(+) + guanosine 3'-diphosphate 5'-triphosphate + H2O  (intracellular)
   Genes: MetaCyc_GHQS_1742_MONOMER

351. MNXR63935_i, EC 2.5.1.75
   Dimethylallyl diphosphate + polynucleotide <-> diphosphate(3-) + a tRNA containing N6-dimethylallyladenosine  (intracellular)
   Genes: MetaCyc_GHQS_6_MONOMER or MetaCyc_GHQS_1475_MONOMER

352. MNXR20176_i, EC 6.3.4.15
   a biotinylated [BCCP monomer] + diphosphate(3-) + AMP <-> a [biotin-carboxyl-carrier protein monomer] + ATP + biotin  (intracellular)
   Genes: MetaCyc_GHQS_219_MONOMER

353. MNXR56999_i, EC 2.1.1.34
   H(+) + a 2'-O-methylguanosine18 in tRNA + S-adenosyl-L-homocysteine <-> S-adenosyl-L-methionine + a guanosine18 in tRNA  (intracellular)
   Genes: MetaCyc_GHQS_2313_MONOMER

354. S-adenosyl-L-methionine:tRNA 5-methylaminomethyl-2-thiouridine methyltransferase, EC 2.1.1.61
   H(+) + S-adenosyl-L-homocysteine + tRNA containing 5-methylaminomethyl-2-thiouridylate <-> S-adenosyl-L-methionine + a tRNA containing 5-aminomethyl-2-thiouridine  (intracellular)
   Genes: MetaCyc_GHQS_1005_MONOMER

355. R02961, EC 2.1.1.72
   H(+) + DNA-6-Methyl-Amino-Purines + S-adenosyl-L-homocysteine <-> DNA-Adenines + S-adenosyl-L-methionine  (intracellular)
   Genes: MetaCyc_GHQS_950_MONOMER

356. MNXR49698_i, EC 2.1.1.-
   S-adenosyl-L-homocysteine + a methylated methyl acceptor <-> S-adenosyl-L-methionine + a demethylated methyl acceptor  (intracellular)

357. S-adenosyl-L-methionine:fluoride adenosyltransferase, EC 2.5.1.63
   5'-deoxy-5'-fluoroadenosine + L-methionine zwitterion <-> S-adenosyl-L-methionine + fluoride  (intracellular)

358. MNXR49860_i, EC 2.8.1.-
   H(+) + S-adenosyl-L-homocysteine + 5'-deoxyadenosine + L-methionine zwitterion + an unsulfurated sulfur acceptor + 2-methylthio-N-6-isopentyl adenosine-37 tRNA <-> 2 S-adenosyl-L-methionine + N-6-isopentyl adenosine-37 tRNA + S-sulfanyl-[acceptor]  (intracellular)
   Genes: MetaCyc_GHQS_531_MONOMER

359. MNXR24120_i, EC 2.4.99.17
   2 H(+) + an epoxyqueuosine34 in tRNA + adenine + L-methionine zwitterion <-> a 7-aminomethyl-7-deazaguanosine34 in tRNA + S-adenosyl-L-methionine  (intracellular)
   Genes: MetaCyc_GHQS_1083_MONOMER or MetaCyc_GHQS_1251_MONOMER

360. MNXR63854_i, EC 2.4.2.29
   7-ammoniomethyl-7-deazaguanine + a guanine34 in tRNA <-> a 7-aminomethyl-7-deazaguanosine34 in tRNA + guanine  (intracellular)
   Genes: MetaCyc_GHQS_1404_MONOMER

361. MNXR24172_i, EC 3.2.2.1
   H2O + guanosine <-> aldehydo-D-ribose + guanine  (intracellular)

362. MNXR24255_i
   beta-D-ribose <-> aldehydo-D-ribose  (intracellular)

363. MNXR6175_i, EC 3.2.2.3
   H2O + uridine <-> uracil + aldehydo-D-ribose  (intracellular)

364. MNXR5507_i, EC 3.2.2.-
   H2O + cytidine <-> aldehydo-D-ribose + cytosine  (intracellular)

365. MNXR20082_i, EC 3.2.2.7
   H2O + adenosine <-> adenine + aldehydo-D-ribose  (intracellular)

366. MNXR21667_i, EC 2.4.2.1
   5'-chloro-5'-deoxyadenosine + phosphate <-> 5-chloro-5-deoxyribose 1-phosphate + adenine  (intracellular)
   Genes: MetaCyc_GHQS_1193_MONOMER

367. MNXR21687_i, EC 2.4.2.1
   5'-deoxy-5'-fluoroadenosine + phosphate <-> 5-fluoro-5-deoxy-D-ribose-1-phosphate + adenine  (intracellular)
   Genes: MetaCyc_GHQS_1193_MONOMER

368. MNXR21688_i, EC 5.3.1.-
   5-fluoro-5-deoxy-D-ribose-1-phosphate <-> 5-fluoro-5-deoxy-d-ribulose-1-phosphate  (intracellular)

369. MNXR21689_i
   fluoroacetaldehyde + glycerone phosphate <-> 5-fluoro-5-deoxy-d-ribulose-1-phosphate  (intracellular)

370. MNXR24137_i, EC 3.2.2.27
   uracil + an AP(apurinic or apyrimidinic) site created by glycosylic bond cleavage <-> a DNA with uracil  (intracellular)
   Genes: MetaCyc_GHQS_772_MONOMER or MetaCyc_GHQS_773_MONOMER

371. MNXR62085_i, EC 2.4.2.29
   H(+) + queuine + a guanine34 in tRNA <-> guanine + queuosine at position 34 of a tRNA  (intracellular)
   Genes: MetaCyc_GHQS_1404_MONOMER

372. MNXR49556_i
   an epoxyqueuosine34 in tRNA <-> queuosine at position 34 of a tRNA  (intracellular)
   Genes: MetaCyc_GHQS_1150_MONOMER

373. MNXR24845_i, EC 2.1.1.33
   S-adenosyl-L-homocysteine + N7-methylguanine46 in tRNA <-> guanine46 in tRNA + S-adenosyl-L-methionine  (intracellular)
   Genes: MetaCyc_GHQS_1211_MONOMER

374. MNXR61744_i, EC 3.4.11.18
   H2O + a protein with N-terminal methionine <-> L-methionine zwitterion + a peptide  (intracellular)
   Genes: MetaCyc_GHQS_940_MONOMER or MetaCyc_GHQS_2319_MONOMER

375. MNXR61474_i, EC 1.8.4.12
   thioredoxin + a protein-L-methionine-(R)-S-oxide <-> thioredoxin disulfide + H2O + L-methionine zwitterion  (intracellular)
   Genes: MetaCyc_GHQS_1212_MONOMER

376. L-methionine:thioredoxin-disulfide S-oxidoreductase [L-methionine (R)-S-oxide-forming], EC 1.8.4.14
   thioredoxin + L-methionine (R)-S-oxide zwitterion <-> thioredoxin disulfide + H2O + L-methionine zwitterion  (intracellular)
   Genes: MetaCyc_GHQS_1212_MONOMER

377. MNXR64198_i
   thioredoxin <-> thioredoxin disulfide + 2 e(-)  (intracellular)

378. 2'-Deoxyribonucleoside diphosphate:oxidized-thioredoxin 2'-oxidoreductase, EC 1.17.4.1
   thioredoxin + ribonucleoside diphosphate <-> thioredoxin disulfide + H2O + 2'-deoxyribonucleoside diphosphate  (intracellular)
   Genes: MetaCyc_GHQS_547_MONOMER or MetaCyc_GHQS_548_MONOMER or MetaCyc_GHQS_2492_MONOMER

379. MNXR61742_i, EC 3.4.11.15, 3.4.11.20, 3.4.11.21, 3.4.11.3, 3.4.11.6, 3.4.18.1, 3.4.21.-, 3.4.21.1, 3.4.21.10, 3.4.21.100, 3.4.21.102, 3.4.21.103, 3.4.21.106, 3.4.21.107, 3.4.21.108, 3.4.21.109, 3.4.21.112, 3.4.21.117, 3.4.21.118, 3.4.21.12, 3.4.21.19, 3.4.21.2, 3.4.21.20, 3.4.21.25, 3.4.21.26, 3.4.21.3, 3.4.21.34, 3.4.21.35, 3.4.21.36, 3.4.21.37, 3.4.21.39, 3.4.21.4, 3.4.21.48, 3.4.21.49, 3.4.21.50, 3.4.21.53, 3.4.21.57, 3.4.21.59, 3.4.21.61, 3.4.21.62, 3.4.21.63, 3.4.21.64, 3.4.21.65, 3.4.21.66, 3.4.21.67, 3.4.21.70, 3.4.21.71, 3.4.21.76, 3.4.21.78, 3.4.21.79, 3.4.21.80, 3.4.21.81, 3.4.21.82, 3.4.21.90, 3.4.21.91, 3.4.21.92, 3.4.21.93, 3.4.21.94, 3.4.21.96, 3.4.21.97, 3.4.21.99, 3.4.22.1, 3.4.22.10, 3.4.22.15, 3.4.22.16, 3.4.22.2, 3.4.22.25, 3.4.22.27, 3.4.22.3, 3.4.22.30, 3.4.22.31, 3.4.22.32, 3.4.22.33, 3.4.22.34, 3.4.22.35, 3.4.22.37, 3.4.22.38, 3.4.22.39, 3.4.22.41, 3.4.22.42, 3.4.22.43, 3.4.22.44, 3.4.22.46, 3.4.22.47, 3.4.22.48, 3.4.22.50, 3.4.22.51, 3.4.22.52, 3.4.22.6, 3.4.22.67, 3.4.22.7, 3.4.22.8, 3.4.23.1, 3.4.23.12, 3.4.23.16, 3.4.23.18, 3.4.23.19, 3.4.23.2, 3.4.23.20, 3.4.23.21, 3.4.23.22, 3.4.23.23, 3.4.23.24, 3.4.23.25, 3.4.23.26, 3.4.23.28, 3.4.23.29, 3.4.23.3, 3.4.23.30, 3.4.23.31, 3.4.23.32, 3.4.23.34, 3.4.23.40, 3.4.23.41, 3.4.23.42, 3.4.23.44, 3.4.23.47, 3.4.23.49, 3.4.23.5, 3.4.24.1, 3.4.24.11, 3.4.24.12, 3.4.24.15, 3.4.24.17, 3.4.24.18, 3.4.24.20, 3.4.24.21, 3.4.24.22, 3.4.24.23, 3.4.24.24, 3.4.24.25, 3.4.24.26, 3.4.24.27, 3.4.24.28, 3.4.24.29, 3.4.24.30, 3.4.24.31, 3.4.24.33, 3.4.24.34, 3.4.24.35, 3.4.24.36, 3.4.24.37, 3.4.24.38, 3.4.24.39, 3.4.24.40, 3.4.24.41, 3.4.24.42, 3.4.24.43, 3.4.24.44, 3.4.24.45, 3.4.24.46, 3.4.24.47, 3.4.24.48, 3.4.24.49, 3.4.24.50, 3.4.24.51, 3.4.24.52, 3.4.24.53, 3.4.24.54, 3.4.24.6, 3.4.24.60, 3.4.24.61, 3.4.24.62, 3.4.24.63, 3.4.24.65, 3.4.24.66, 3.4.24.67, 3.4.24.69, 3.4.24.72, 3.4.24.73, 3.4.24.74, 3.4.24.78, 3.4.24.81, 3.4.24.83, 3.4.24.85, 3.4.25.1, 5.3.4.1
   protein polypeptide chain <-> a peptide  (intracellular)
   Genes: MetaCyc_GHQS_1111_MONOMER or MetaCyc_GHQS_264_MONOMER or MetaCyc_GHQS_1405_MONOMER or MetaCyc_GHQS_1287_MONOMER

380. MNXR61741_i, EC 3.4.11.-, 3.4.11.13, 3.4.11.22, 3.4.11.23
   H2O + protein polypeptide chain <-> an L-amino acid + a peptide  (intracellular)
   Genes: MetaCyc_GHQS_1728_MONOMER

381. MNXR61750_i, EC 3.4.13.19
   dipeptide <-> 2 an L-amino acid  (intracellular)
   Genes: MetaCyc_GHQS_644_MONOMER

382. MNXR61739_i, EC 3.4.11.1, 3.4.11.14, 3.4.11.16, 3.4.11.9, 3.4.16.5, 3.4.17.1, 3.4.17.18, 3.4.17.19
   H2O + a peptide <-> an L-amino acid + a peptide  (intracellular)
   Genes: MetaCyc_GHQS_1728_MONOMER

383. MNXR61746_i, EC 3.4.11.4
   H2O + tripeptide <-> an L-amino acid + dipeptide  (intracellular)
   Genes: MetaCyc_GHQS_1560_MONOMER

384. MNXR61756_i, EC 3.4.14.2, 3.4.14.4, 3.4.15.1, 3.4.15.4, 3.4.15.5
   H2O + oligopeptide <-> a peptide + dipeptide  (intracellular)
   Genes: MetaCyc_GHQS_1244_MONOMER

385. MNXR61805_i, EC 3.4.24.3, 3.4.24.7
   a peptide <-> a collagen  (intracellular)
   Genes: MetaCyc_GHQS_516_MONOMER

386. MNXR61806_i, EC 3.4.24.32, 3.5.1.28
   H2O + peptidoglycan <-> N-acetylmuramate + a peptide  (intracellular)
   Genes: MetaCyc_GHQS_2494_MONOMER

387. MNXR61786_i, EC 3.4.21.89
   H2O + a peptide with a leader sequence <-> a leader sequence + a peptide  (intracellular)
   Genes: MetaCyc_GHQS_606_MONOMER

388. MNXR24365_i
   H2O + dATP + an oxidized flavodoxin <-> ATP + a reduced flavodoxin  (intracellular)

389. MNXR24363_i
   H2O + dCTP(3-) + an oxidized flavodoxin <-> a reduced flavodoxin + CTP(3-)  (intracellular)

390. MNXR24364_i
   H2O + an oxidized flavodoxin + dUTP(3-) <-> UTP (3-) + a reduced flavodoxin  (intracellular)

391. MNXR14429_i, EC 3.1.3.2, 3.6.1.29, 3.6.1.5
   H(+) + 2 H(+) + UMP(2-) + 2 phosphate <-> UTP (3-) + 2 H2O  (intracellular)

392. MNXR9881_i, EC 3.6.1.5
   2 H2O + CTP(3-) <-> H(+) + 2 H(+) + CMP + 2 phosphate  (intracellular)

393. MNXR5047_i, EC 3.1.3.2
   H2O + thiamine(1+) monophosphate(2-) <-> thiamine(1+) + phosphate  (intracellular)
   Genes: MetaCyc_GHQS_39_MONOMER or MetaCyc_GHQS_2450_MONOMER

394. MNXR57101_i, EC 2.7.6.2
   H(+) + AMP + Thiamine diphosphate <-> ATP + thiamine(1+)  (intracellular)
   Genes: MetaCyc_GHQS_2293_MONOMER